Cardiolipin Biosynthesis CL(16:0/22:5(4Z,7Z,10Z,13Z,16Z)/22:5(4Z,7Z,10Z,13Z,16Z)/22:6(4Z,7Z,10Z,13Z,16Z,19Z)) (SMP0092854, PW093875)

Organism: Rattus norvegicus
Category: Metabolic

Description
Cardiolipin (CL) is an important component of the inner mitochondrial membrane where it constitutes about 20% of the total lipid composition. It is essential for the optimal function of numerous enzymes that are involved in mitochondrial energy metabolism (Wikipedia). Cardiolipin biosynthesis occurs mainly in the mitochondria, but there also exists an alternative synthesis route for CDP-diacylglycerol that takes place in the endoplasmic reticulum. This second route may supplement this pathway. All membrane-localized enzymes are coloured dark green in the image. First, dihydroxyacetone phosphate (or glycerone phosphate) from glycolysis is used by the cytosolic enzyme glycerol-3-phosphate dehydrogenase [NAD(+)] to synthesize sn-glycerol 3-phosphate. Second, the mitochondrial outer membrane enzyme glycerol-3-phosphate acyltransferase esterifies an acyl-group to the sn-1 position of sn-glycerol 3-phosphate to form 1-acyl-sn-glycerol 3-phosphate (lysophosphatidic acid or LPA). Third, the enzyme 1-acyl-sn-glycerol-3-phosphate acyltransferase converts LPA into phosphatidic acid (PA or 1,2-diacyl-sn-glycerol 3-phosphate) by esterifying an acyl-group to the sn-2 position of the glycerol backbone. PA is then transferred to the inner mitochondrial membrane to continue cardiolipin synthesis. Fourth, magnesium-dependent phosphatidate cytidylyltransferase catalyzes the conversion of PA into CDP-diacylglycerol. Fifth, CDP-diacylglycerol--glycerol-3-phosphate 3-phosphatidyltransferase synthesizes phosphatidylglycerophosphate (PGP). Sixth, phosphatidylglycerophosphatase and protein-tyrosine phosphatase dephosphorylates PGP to form phosphatidylglycerol (PG). Last, cardiolipin synthase catalyzes the synthesis of cardiolipin by transferring a phosphatidyl group from a second CDP-diacylglycerol to PG. It requires a divalent metal cation cofactor.

Steps
1. NADH + Dihydroxyacetone phosphate + Hydrogen Ion => NAD + Glycerol 3-phosphate; enzyme: Glycerol-3-phosphate dehydrogenase [NAD(+)], cytoplasmic (Gpd1l)
2. Palmityl-CoA + Glycerol 3-phosphate => Coenzyme A + LPA(16:0/0:0); enzyme: Glycerol-3-phosphate acyltransferase 2, mitochondrial (Gpat2)
3. Osbondoyl-CoA + LPA(16:0/0:0) => Coenzyme A + PA(16:0/22:5(4Z,7Z,10Z,13Z,16Z)); enzyme: 1-acylglycerol-3-phosphate O-acyltransferase 1
4. Transport: PA(16:0/22:5(4Z,7Z,10Z,13Z,16Z)) [Mitochondrial Outer Membrane] => PA(16:0/22:5(4Z,7Z,10Z,13Z,16Z)) [Mitochondrial Inner Membrane]
5. PA(16:0/22:5(4Z,7Z,10Z,13Z,16Z)) + Cytidine triphosphate => CDP-DG(16:0/22:5(4Z,7Z,10Z,13Z,16Z)) + Pyrophosphate; enzyme: Phosphatidate cytidylyltransferase (Cds2); EC 2.7.7.41
6. CDP-DG(16:0/22:5(4Z,7Z,10Z,13Z,16Z)) + Glycerol 3-phosphate => Cytidine monophosphate + PGP(16:0/22:5(4Z,7Z,10Z,13Z,16Z)); enzyme: CDP-diacylglycerol--glycerol-3-phosphate 3-phosphatidyltransferase (Pgs1); EC 2.7.8.5
7. Water + PGP(16:0/22:5(4Z,7Z,10Z,13Z,16Z)) => PG(16:0/22:5(4Z,7Z,10Z,13Z,16Z)) + Phosphate; enzyme: Phosphatidylglycerophosphatase and protein-tyrosine phosphatase 1 (Ptpmt1)
8. CDP-DG(22:5(4Z,7Z,10Z,13Z,16Z)/22:6(4Z,7Z,10Z,13Z,16Z,19Z)) + PG(16:0/22:5(4Z,7Z,10Z,13Z,16Z)) => Cytidine monophosphate + CL(16:0/22:5(4Z,7Z,10Z,13Z,16Z)/22:5(4Z,7Z,10Z,13Z,16Z)/22:6(4Z,7Z,10Z,13Z,16Z,19Z)); enzyme: Cardiolipin synthase (CMP-forming) (Crls1)

Linked pathways
Glycolysis via Dihydroxyacetone phosphate

Proteins
Phosphatidate cytidylyltransferase (Cds2, G3V8W2); Phosphatidylglycerophosphatase and protein-tyrosine phosphatase 1 (Ptpmt1, G3V7B6); CDP-diacylglycerol--glycerol-3-phosphate 3-phosphatidyltransferase (Pgs1, D4A5W8); Cardiolipin synthase (CMP-forming) (Crls1, Q5U2V5); Glycerol-3-phosphate dehydrogenase [NAD(+)] (Gpd1l, D3ZAP9); Glycerol-3-phosphate acyltransferase 2, mitochondrial (Gpat2, D3ZI76); 1-acylglycerol-3-phosphate O-acyltransferase 1

Metabolites
CDP-DG(16:0/22:5(4Z,7Z,10Z,13Z,16Z)); CDP-DG(22:5(4Z,7Z,10Z,13Z,16Z)/22:6(4Z,7Z,10Z,13Z,16Z,19Z)); CL(16:0/22:5(4Z,7Z,10Z,13Z,16Z)/22:5(4Z,7Z,10Z,13Z,16Z)/22:6(4Z,7Z,10Z,13Z,16Z,19Z)); Coenzyme A; Cytidine monophosphate; Cytidine triphosphate; Dihydroxyacetone phosphate; Glycerol 3-phosphate; Hydrogen Ion; LPA(16:0/0:0); NAD; NADH; Osbondoyl-CoA; PA(16:0/22:5(4Z,7Z,10Z,13Z,16Z)); PG(16:0/22:5(4Z,7Z,10Z,13Z,16Z)); PGP(16:0/22:5(4Z,7Z,10Z,13Z,16Z)); Palmityl-CoA; Phosphate; Pyrophosphate; Water